One subsystem of KBase model GCF_000012985.1, a genome-scale metabolic model of Hahella chejuensis KCTC 2396: 6 reactions and 7 genes.
The model file names no subsystems; reactions are grouped by the subsystem or pathway that their identifiers have in BiGG, VMH, KEGG or MetaCyc, so a group may be only a fragment of its pathway.

1. ATP:D-mannose 6-phosphotransferase, EC 2.7.1.1, 2.7.1.7
   ATP + D-Mannose <=> ADP + H+ + D-mannose-6-phosphate  (cytosol)
   Genes: HCH_RS27335

2. D-Mannose 6-phosphate 1,6-phosphomutase, EC 5.4.2.8
   D-mannose-6-phosphate <=> D-Mannose1-phosphate  (cytosol)
   Genes: HCH_RS04625 and HCH_RS29065

3. GDP:D-mannose-1-phosphate guanylyltransferase, EC 2.7.7.22
   GDP + D-Mannose1-phosphate <=> Phosphate + GDP-mannose  (cytosol)
   Genes: HCH_RS10945

4. GDP-D-mannose:NAD+ 6-oxidoreductase, EC 1.1.1.132
   H2O + 2 NAD + GDP-mannose <=> 2 NADH + 3 H+ + GDP-D-mannuronate  (cytosol)
   Genes: HCH_RS12265

5. D-Fructose 1-phosphate D-glyceraldehyde-3-phosphate-lyase, EC 4.1.2.13
   D-fructose-1-phosphate <=> Glycerone-phosphate + D-Glyceraldehyde  (cytosol)
   Genes: HCH_RS06950

6. D-Mannitol:NAD+ 2-oxidoreductase, EC 1.1.1.11, 1.1.1.124, 1.1.1.138
   NAD + D-Mannitol <=> NADH + H+ + D-Fructose  (cytosol)
   Genes: HCH_RS05835

Genes: HCH_RS12265, HCH_RS27335, HCH_RS06950, HCH_RS10945, HCH_RS05835, HCH_RS04625, HCH_RS29065

Subsystem: Fructose and mannose metabolism